One subsystem of KBase model GCF_000023285.1, a genome-scale metabolic model of Capnocytophaga ochracea DSM 7271: 4 reactions and 1 gene.
The model file names no subsystems; reactions are grouped by the subsystem or pathway that their identifiers have in BiGG, VMH, KEGG or MetaCyc, so a group may be only a fragment of its pathway.

reaction | equation | compartment | EC | gene rule | PMID
acyl-CoA dehydrogenase (octanoyl-CoA) | NADH + H+ + (2E)-Octenoyl-CoA -> NAD + Octanoyl-CoA | cytosol | - | COCH_RS03690 | -
acyl-CoA dehydrogenase (tetradecanoyl-CoA) | NADH + H+ + (2E)-Tetradecenoyl-CoA -> NAD + Myristoyl-CoA | cytosol | - | COCH_RS03690 | -
Fatty acid oxidation (double bond on even num. carbon), peroxisomal | 8 H2O + 8 NAD + NADPH + 8 O2 + 8 CoA + Octadecenoyl-CoA -> 8 NADH + NADP + 9 Acetyl-CoA + 8 H2O2 + 8 H+ | cytosol | - | - | -
Acetyl-CoA:acetyl-CoA C-acetyltransferase | 2 Acetyl-CoA -> CoA + Acetoacetyl-CoA | cytosol | 2.3.1.9 | - | -

Subsystem: Fatty Acid Degradation